Oscillatoria-nigro-viridis (paromita98/RECONSTRUCTION-OF-GENOME-SCALE-METABOLIC-MODEL): methylglyoxal degradation I
Organism: an organism or community that the file does not name
3 reactions and 1 gene.

- H2O + (R)-S-Lactoylglutathione → H+ + GSH + D-Lactate in the cytosol. (R)-S-Lactoylglutathione hydrolase (EC 3.1.2.6, 3.1.2.8), encoded by NC_019729_1_4255525_4254755. KEGG R01736; MetaNetX MNXR100353.
- (R)-S-Lactoylglutathione ⇌ GSH + 2-Oxopropanal in the cytosol. (R)-S-Lactoylglutathione methylglyoxal-lyase (isomerizing) (EC 4.4.1.5), no gene assigned. KEGG R02530; MetaNetX MNXR100355.
- H2O + S-(2-Hydroxyacyl)glutathione → GSH + 2-Hydroxy carboxylate in the cytosol. S-(2-Hydroxyacyl)glutathione hydrolase (EC 3.1.2.6, 3.1.2.8), encoded by NC_019729_1_4255525_4254755. KEGG R04090; MetaNetX MNXR108648.